A KEGG organism pathway
Organism: Synechococcus elongatus PCC6301 (Prokaryotes > Bacteria > Cyanobacteriota > Synechococcus) (part 4 of 6)
Projected from a reference pathway through KEGG orthologs, so not all of it need apply to this organism.

## Reaction sequence 54 (genes listed for only part of it)
(1) Phosphoenolpyruvate + D-Erythrose 4-phosphate <=> 2-Dehydro-3-deoxy-D-arabino-heptonate 7-phosphate. Phosphoenolpyruvate + D-Erythrose 4-phosphate + H2O <=> 2-Dehydro-3-deoxy-D-arabino-heptonate 7-phosphate + Orthophosphate (R01826, EC 2.5.1.54). Catalysed by 3-deoxy-7-phosphoheptulonate synthase: aroF (syc1605_c).
(2) 2-Dehydro-3-deoxy-D-arabino-heptonate 7-phosphate <=> 3-Dehydroquinate. 2-Dehydro-3-deoxy-D-arabino-heptonate 7-phosphate <=> 3-Dehydroquinate + Orthophosphate (R03083, EC 4.2.3.4). Catalysed by 3-dehydroquinate synthase: syc0996_d.
(3) 3-Dehydroquinate <=> 3-Dehydroshikimate. 3-Dehydroquinate <=> 3-Dehydroshikimate + H2O (R03084, EC 4.2.1.10). Catalysed by 3-dehydroquinate dehydratase II: aroQ (syc0627_d).
(4) 3-Dehydroshikimate <=> Shikimate. Reaction R02413. No gene is listed for this step.
(5) Shikimate <=> Shikimate 3-phosphate. ATP + Shikimate <=> ADP + Shikimate 3-phosphate (R02412, EC 2.7.1.71). Catalysed by shikimate kinase: aroK (syc0646_d).
(6) Shikimate 3-phosphate <=> 5-O-(1-Carboxyvinyl)-3-phosphoshikimate. Phosphoenolpyruvate + Shikimate 3-phosphate <=> Orthophosphate + 5-O-(1-Carboxyvinyl)-3-phosphoshikimate (R03460, EC 2.5.1.19). Catalysed by 3-phosphoshikimate 1-carboxyvinyltransferase: aroA (syc1281_d).
(7) 5-O-(1-Carboxyvinyl)-3-phosphoshikimate <=> Chorismate. 5-O-(1-Carboxyvinyl)-3-phosphoshikimate <=> Chorismate + Orthophosphate (R01714, EC 4.2.3.5). Catalysed by chorismate synthase: aroC (syc1300_c).

## Reaction sequence 55 (genes listed for only part of it)
(1) Sulfur-carrier protein <=> Adenylyl-[sulfur-carrier protein]. Reaction R07459. No gene is listed for this step.
(2) Adenylyl-[sulfur-carrier protein] <=> Thiocarboxy-[sulfur-carrier protein]. Reaction R07461. No gene is listed for this step.
(3) New starting compound: Glycine <=> Iminoglycine. Glycine + Oxygen <=> Iminoglycine + Hydrogen peroxide (R07463, EC 1.4.3.19). Catalysed by glycine oxidase: syc1699_c.
(4) 1-Deoxy-D-xylulose 5-phosphate + Iminoglycine + Thiocarboxy-[sulfur-carrier protein] <=> 2-[(2R,5Z)-2-Carboxy-4-methylthiazol-5(2H)-ylidene]ethyl phosphate. 1-Deoxy-D-xylulose 5-phosphate + Iminoglycine + Thiocarboxy-[sulfur-carrier protein] <=> 2-[(2R,5Z)-2-Carboxy-4-methylthiazol-5(2H)-ylidene]ethyl phosphate + Sulfur-carrier protein + 2 H2O (R10247, EC 2.8.1.10). Catalysed by thiazole synthase: thiG (syc0947_c).
(5) 2-[(2R,5Z)-2-Carboxy-4-methylthiazol-5(2H)-ylidene]ethyl phosphate <=> 2-(2-Carboxy-4-methylthiazol-5-yl)ethyl phosphate. Reaction R09977. No gene is listed for this step.
(6) New starting compound: Aminoimidazole ribotide <=> 4-Amino-2-methyl-5-(phosphooxymethyl)pyrimidine. Aminoimidazole ribotide + S-Adenosyl-L-methionine <=> 4-Amino-2-methyl-5-(phosphooxymethyl)pyrimidine + 5'-Deoxyadenosine + L-Methionine + Formate + CO (R03472, EC 4.1.99.17). Catalysed by phosphomethylpyrimidine synthase: thiC (syc0453_d).
(7) 4-Amino-2-methyl-5-(phosphooxymethyl)pyrimidine <=> 4-Amino-5-hydroxymethyl-2-methylpyrimidine diphosphate. ATP + 4-Amino-2-methyl-5-(phosphooxymethyl)pyrimidine <=> ADP + 4-Amino-5-hydroxymethyl-2-methylpyrimidine diphosphate (R04509, EC 2.7.4.7). Catalysed by hydroxymethylpyrimidine/phosphomethylpyrimidine kinase: thiD (syc1726_c).
(8) 4-Amino-5-hydroxymethyl-2-methylpyrimidine diphosphate + 2-(2-Carboxy-4-methylthiazol-5-yl)ethyl phosphate <=> Thiamin monophosphate. 4-Amino-5-hydroxymethyl-2-methylpyrimidine diphosphate + 2-(2-Carboxy-4-methylthiazol-5-yl)ethyl phosphate <=> Thiamin monophosphate + Diphosphate + CO2 (R10712, EC 2.5.1.3). Catalysed by thiamine-phosphate pyrophosphorylase: thiE (syc0491_c).
(9) Thiamin monophosphate <=> Thiamin diphosphate. ATP + Thiamin monophosphate <=> ADP + Thiamin diphosphate (R00617, EC 2.7.4.16). Catalysed by thiamine-monophosphate kinase: thiL (syc1543_c).

## Reaction sequence 56 (genes listed for only part of it)
(1) ADP <=> dADP. Reaction R02017. No gene is listed for this step.
(2) dADP <=> dATP. ATP + dADP <=> ADP + dATP (R01137, EC 2.7.4.6). Catalysed by nucleoside-diphosphate kinase: ndk.
(3) New starting compound: GDP <=> dGDP. Reaction R02019. No gene is listed for this step.
(4) dGDP <=> dGTP. ATP + dGDP <=> ADP + dGTP (R01857, EC 2.7.4.6). Catalysed by nucleoside-diphosphate kinase: ndk.
(5) New starting compound: CDP <=> dCDP. Reaction R02024. No gene is listed for this step.
(6) dCDP <=> dCTP. ATP + dCDP <=> ADP + dCTP (R02326, EC 2.7.4.6). Catalysed by nucleoside-diphosphate kinase: ndk.
(7) New starting compound: UDP <=> dUDP. Reaction R02018. No gene is listed for this step.
(8) dUDP <=> dUTP. ATP + dUDP <=> ADP + dUTP (R02331, EC 2.7.4.6). Catalysed by nucleoside-diphosphate kinase: ndk.

## Reaction sequence 57 (genes listed for only part of it)
(1) UDP <=> dUDP. Reaction R02018. No gene is listed for this step.
(2) dUDP <=> dUTP. Reaction R02331 (ndk), as in step 8 of reaction sequence 56.
(3) dUTP <=> dUMP. Reaction R02100. No gene is listed for this step.
(4) dUMP <=> dTMP. 5,10-Methylenetetrahydrofolate + dUMP + NADPH + H+ <=> Tetrahydrofolate + dTMP + NADP+ (R06613, EC 2.1.1.148). Catalysed by thymidylate synthase (FAD): syc0504_d.
(5) dTMP <=> dTDP. ATP + dTMP <=> ADP + dTDP (R02094, EC 2.7.4.9). Catalysed by dTMP kinase: tmk (syc1411_c).
(6) dTDP <=> dTTP. ATP + dTDP <=> ADP + dTTP (R02093, EC 2.7.4.6). Catalysed by nucleoside-diphosphate kinase: ndk.

## Reaction sequence 58 (genes listed for only part of it)
(1) AMP <=> IMP. Reaction R00181. No gene is listed for this step.
(2) IMP <=> Inosine. IMP + H2O <=> Inosine + Orthophosphate (R01126, EC 3.1.3.5). Catalysed by 5'/3'-nucleotidase: surE (syc2030_d).
(3) From the substrate of step 1: AMP <=> Adenosine. AMP + H2O <=> Adenosine + Orthophosphate (R00183, EC 3.1.3.5). Catalysed by 5'/3'-nucleotidase: surE.
(4) Adenosine <=> Inosine. Adenosine + H2O <=> Inosine + Ammonia (R01560, EC 3.5.4.4). Catalysed by adenosine deaminase: syc1695_c; purine-nucleoside/S-methyl-5'-thioadenosine phosphorylase / adenosine deaminase: syc1167_c.
(5) Inosine <=> Hypoxanthine. Inosine + Orthophosphate <=> Hypoxanthine + alpha-D-Ribose 1-phosphate (R01863, EC 2.4.2.1). Catalysed by purine-nucleoside/S-methyl-5'-thioadenosine phosphorylase / adenosine deaminase: syc1167_c.
(6) Hypoxanthine <=> Xanthine. Reaction R01768 or R01769. No gene is listed for this step.
(7) Xanthine <=> Urate. Reaction R02103 or R02107. No gene is listed for this step.

## Reaction sequence 59
(1) Chorismate <=> Prephenate (R01715, EC 5.4.99.5). Catalysed by chorismate mutase: aroH (syc2179_d).
(2) Prephenate <=> Phenylpyruvate. Prephenate <=> Phenylpyruvate + H2O + CO2 (R01373, EC 4.2.1.51). Catalysed by prephenate dehydratase: pheA (syc0659_c).
(3) Phenylpyruvate <=> L-Phenylalanine. L-Phenylalanine + 2-Oxoglutarate <=> Phenylpyruvate + L-Glutamate (R00694, EC 2.6.1.1, 2.6.1.9). Catalysed by aspartate aminotransferase: aspC (syc1565_c); histidinol-phosphate aminotransferase: hisC.

## Reaction sequence 60 (genes listed for only part of it)
(1) L-Methionine <=> S-Adenosyl-L-methionine. Reaction R00177 (metK), as in step 1 of reaction sequence 45.
(2) S-Adenosyl-L-methionine <=> S-Adenosyl-L-homocysteine. S-Adenosyl-L-methionine + DNA cytosine <=> S-Adenosyl-L-homocysteine + 5-Methylcytosine in DNA (R04858, EC 2.1.1.37). Catalysed by DNA (cytosine-5)-methyltransferase 1: syc1644_d.
(3) S-Adenosyl-L-homocysteine <=> L-Homocysteine. S-Adenosyl-L-homocysteine + H2O <=> Adenosine + L-Homocysteine (R00192, EC 3.13.2.1). Catalysed by adenosylhomocysteinase: ahcY (syc0906_c).
(4) L-Serine + L-Homocysteine <=> L-Cystathionine. Reaction R01290. No gene is listed for this step.

## Reaction sequence 61 (genes listed for only part of it)
(1) Tetrahydrofolate <=> 5,10-Methylenetetrahydrofolate. Reaction R00945 (gylA), as in step 6 of reaction sequence 47.
(2) 5,10-Methylenetetrahydrofolate <=> 5,10-Methenyltetrahydrofolate. 5,10-Methylenetetrahydrofolate + NADP+ <=> 5,10-Methenyltetrahydrofolate + NADPH (R01220, EC 1.5.1.5). Catalysed by methylenetetrahydrofolate dehydrogenase (NADP+) / methenyltetrahydrofolate cyclohydrolase: folD (syc0759_d).
(3) 5,10-Methenyltetrahydrofolate <=> 10-Formyltetrahydrofolate. 5,10-Methenyltetrahydrofolate + H2O <=> 10-Formyltetrahydrofolate + H+ (R01655, EC 3.5.4.9). Catalysed by methylenetetrahydrofolate dehydrogenase (NADP+) / methenyltetrahydrofolate cyclohydrolase: folD.
(4) 10-Formyltetrahydrofolate <=> Tetrahydrofolate. Reaction R00943. No gene is listed for this step.

## Reaction sequence 62 (genes listed for only part of it)
(1) L-Valine <=> 3-Methyl-2-oxobutanoic acid. Reaction R01214 (livE), as in step 5 of reaction sequence 5.
(2) 3-Methyl-2-oxobutanoic acid <=> 2-Dehydropantoate. 5,10-Methylenetetrahydrofolate + 3-Methyl-2-oxobutanoic acid + H2O <=> Tetrahydrofolate + 2-Dehydropantoate (R01226, EC 2.1.2.11). Catalysed by 3-methyl-2-oxobutanoate hydroxymethyltransferase: panB (syc1724_c).
(3) 2-Dehydropantoate <=> (R)-Pantoate. Reaction R02472. No gene is listed for this step.
(4) New starting compound: L-Aspartate <=> beta-Alanine. Reaction R00489. No gene is listed for this step.
(5) (R)-Pantoate + beta-Alanine <=> Pantothenate. ATP + (R)-Pantoate + beta-Alanine <=> AMP + Diphosphate + Pantothenate (R02473, EC 6.3.2.1). Catalysed by pantoate ligase / CMP/dCMP kinase: panC (syc0399_d).

## Reaction sequence 63 (genes listed for only part of it)
(1) Pyruvate <=> (R)-2-Methylmalate. Reaction R07399. No gene is listed for this step.
(2) (R)-2-Methylmalate <=> 2-Methylmaleate. (R)-2-Methylmalate <=> 2-Methylmaleate + H2O (R03896, EC 4.2.1.35). Catalysed by 3-isopropylmalate/(R)-2-methylmalate dehydratase large subunit: leuC; 3-isopropylmalate/(R)-2-methylmalate dehydratase small subunit: leuD.
(3) 2-Methylmaleate <=> D-erythro-3-Methylmalate. 2-Methylmaleate + H2O <=> D-erythro-3-Methylmalate (R03898, EC 4.2.1.35). Catalysed by 3-isopropylmalate/(R)-2-methylmalate dehydratase large subunit: leuC; 3-isopropylmalate/(R)-2-methylmalate dehydratase small subunit: leuD.
(4) D-erythro-3-Methylmalate <=> 2-Oxobutanoate. 2-Oxobutanoate + CO2 + NADH + H+ <=> D-erythro-3-Methylmalate + NAD+ (R00994, EC 1.1.1.85). Catalysed by 3-isopropylmalate dehydrogenase: leuB.

## Reaction sequence 64 (genes listed for only part of it)
(1) GMP <=> Guanosine. GMP + H2O <=> Guanosine + Orthophosphate (R01227, EC 3.1.3.5). Catalysed by 5'/3'-nucleotidase: surE.
(2) Guanosine <=> Guanine. Guanosine + Orthophosphate <=> Guanine + alpha-D-Ribose 1-phosphate (R02147, EC 2.4.2.1). Catalysed by purine-nucleoside/S-methyl-5'-thioadenosine phosphorylase / adenosine deaminase: syc1167_c.
(3) Guanine <=> Xanthine. Guanine + H2O <=> Xanthine + Ammonia (R01676, EC 3.5.4.3). Catalysed by guanine deaminase: syc1383_d.
(4) Xanthine <=> Urate. Reaction R02103 or R02107. No gene is listed for this step.

## Reaction sequence 65 (genes listed for only part of it)
(1) 5-(2-Hydroxyethyl)-4-methylthiazole <=> 4-Methyl-5-(2-phosphooxyethyl)thiazole. Reaction R04448. No gene is listed for this step.
(2) New starting compound: 4-Amino-5-hydroxymethyl-2-methylpyrimidine <=> 4-Amino-2-methyl-5-(phosphooxymethyl)pyrimidine. ATP + 4-Amino-5-hydroxymethyl-2-methylpyrimidine <=> ADP + 4-Amino-2-methyl-5-(phosphooxymethyl)pyrimidine (R03471, EC 2.7.1.49). Catalysed by hydroxymethylpyrimidine/phosphomethylpyrimidine kinase: thiD.
(3) 4-Amino-2-methyl-5-(phosphooxymethyl)pyrimidine <=> 4-Amino-5-hydroxymethyl-2-methylpyrimidine diphosphate. Reaction R04509 (thiD), as in step 7 of reaction sequence 55.
(4) 4-Amino-5-hydroxymethyl-2-methylpyrimidine diphosphate + 4-Methyl-5-(2-phosphooxyethyl)thiazole <=> Thiamin monophosphate. 4-Amino-5-hydroxymethyl-2-methylpyrimidine diphosphate + 4-Methyl-5-(2-phosphooxyethyl)thiazole <=> Diphosphate + Thiamin monophosphate (R03223, EC 2.5.1.3). Catalysed by thiamine-phosphate pyrophosphorylase: thiE.

## Reaction sequence 66 (genes listed for only part of it)
(1) Putrescine <=> N-Acetylputrescine. Reaction R01156. No gene is listed for this step.
(2) N-Acetylputrescine <=> N4-Acetylaminobutanal. N-Acetylputrescine + H2O + Oxygen <=> N4-Acetylaminobutanal + Ammonia + Hydrogen peroxide (R04025, EC 1.4.3.4). Catalysed by monoamine oxidase: syc1144_c.
(3) N4-Acetylaminobutanal <=> 4-Acetamidobutanoate. N4-Acetylaminobutanal + NAD+ + H2O <=> 4-Acetamidobutanoate + NADH + H+ (R05050, EC 1.2.1.3). Catalysed by aldehyde dehydrogenase (NAD+): syc1030_d.
(4) 4-Acetamidobutanoate <=> 4-Aminobutanoate. Reaction R01987. No gene is listed for this step.

## Reaction sequence 67
(1) Starch <=> D-Glucose 1-phosphate. Starch + Orthophosphate <=> Amylose + D-Glucose 1-phosphate (R02111, EC 2.4.1.1). Catalysed by glycogen phosphorylase: glgP (syc1269_d); 4-alpha-glucanotransferase: syc0527_c.
(2) D-Glucose 1-phosphate <=> D-Glucose 6-phosphate (R08639, EC 5.4.2.2). Catalysed by phosphoglucomutase: syc1350_d.

## Reaction sequence 68 (genes listed for only part of it)
(1) D-Glucose 1-phosphate <=> CDP-glucose. CTP + D-Glucose 1-phosphate <=> Diphosphate + CDP-glucose (R00956, EC 2.7.7.33). Catalysed by glucose-1-phosphate cytidylyltransferase: rfbF (syc1440_d).
(2) CDP-glucose <=> CDP-4-dehydro-6-deoxy-D-glucose. CDP-glucose <=> CDP-4-dehydro-6-deoxy-D-glucose + H2O (R02426, EC 4.2.1.45). Catalysed by CDP-glucose 4,6-dehydratase: rfbG (syc1441_d).
(3) CDP-4-dehydro-6-deoxy-D-glucose <=> CDP-4-dehydro-3,6-dideoxy-D-glucose. Reaction R03391 or R03392. No gene is listed for this step.
(4) CDP-4-dehydro-3,6-dideoxy-D-glucose <=> CDP-abequose. Reaction R08711. No gene is listed for this step.

## Reaction sequence 69 (genes listed for only part of it)
(1) UDP-glucose <=> UDP-glucuronate. UDP-glucose + H2O + 2 NAD+ <=> UDP-glucuronate + 2 NADH + 2 H+ (R00286, EC 1.1.1.22). Catalysed by UDPglucose 6-dehydrogenase: ugd (syc0570_d).
(2) UDP-glucuronate <=> UDP-D-xylose. UDP-glucuronate <=> UDP-D-xylose + CO2 (R01384, EC 4.1.1.35). Catalysed by UDP-glucuronate decarboxylase: rfbB (syc0401_d).
(3) UDP-D-xylose <=> UDP-L-arabinose. Reaction R01473. No gene is listed for this step.

## Further reactions
  2-Methyl-6-phytylquinol <=> 2,3-Dimethyl-5-phytylquinol. 2-Methyl-6-phytylquinol + S-Adenosyl-L-methionine <=> 2,3-Dimethyl-5-phytylquinol + S-Adenosyl-L-homocysteine (R07501, EC 2.1.1.295). Catalysed by MPBQ/MSBQ methyltransferase: syc0927_c.
  6-Geranylgeranyl-2-methylbenzene-1,4-diol <=> 6-Geranylgeranyl-2,3-dimethylbenzene-1,4-diol. S-Adenosyl-L-methionine + 6-Geranylgeranyl-2-methylbenzene-1,4-diol <=> S-Adenosyl-L-homocysteine + 6-Geranylgeranyl-2,3-dimethylbenzene-1,4-diol (R10710, EC 2.1.1.295). Catalysed by MPBQ/MSBQ methyltransferase: syc0927_c.
  trans-Anhydromevalonate 5-phosphate <=> Isopentenyl phosphate. trans-Anhydromevalonate 5-phosphate <=> Isopentenyl phosphate + CO2 (R12895, EC 4.1.1.126). Catalysed by flavin prenyltransferase: ubiX (syc2185_d).
  UDP-N-acetyl-alpha-D-glucosamine <=> UDP-3-O-(3-hydroxytetradecanoyl)-N-acetylglucosamine. (3R)-3-Hydroxytetradecanoyl-[acyl-carrier protein] + UDP-N-acetyl-alpha-D-glucosamine <=> Acyl-carrier protein + UDP-3-O-(3-hydroxytetradecanoyl)-N-acetylglucosamine (R04567, EC 2.3.1.129). Catalysed by UDP-N-acetylglucosamine acyltransferase: lpxA (syc0611_c), syc1734_d.
  UDP-3-O-(3-hydroxytetradecanoyl)-N-acetylglucosamine <=> UDP-3-O-(3-hydroxytetradecanoyl)-D-glucosamine. UDP-3-O-(3-hydroxytetradecanoyl)-N-acetylglucosamine + H2O <=> UDP-3-O-(3-hydroxytetradecanoyl)-D-glucosamine + Acetate (R04587, EC 3.5.1.108). Catalysed by UDP-3-O-[3-hydroxymyristoyl] N-acetylglucosamine deacetylase: lpxC (syc0613_c).
  UDP-3-O-(3-hydroxytetradecanoyl)-D-glucosamine <=> UDP-2,3-bis(3-hydroxytetradecanoyl)glucosamine. UDP-3-O-(3-hydroxytetradecanoyl)-D-glucosamine + (3R)-3-Hydroxytetradecanoyl-[acyl-carrier protein] <=> UDP-2,3-bis(3-hydroxytetradecanoyl)glucosamine + Acyl-carrier protein (R04550, EC 2.3.1.191). Catalysed by UDP-3-O-[3-hydroxymyristoyl] glucosamine N-acyltransferase: syc0108_d.
  UDP-2,3-bis(3-hydroxytetradecanoyl)glucosamine + Lipid X <=> Lipid A disaccharide. UDP-2,3-bis(3-hydroxytetradecanoyl)glucosamine + Lipid X <=> UDP + Lipid A disaccharide (R04606, EC 2.4.1.182). Catalysed by lipid-A-disaccharide synthase: lpxB (syc0610_c).
  Chorismate <=> 4-Hydroxybenzoate. 4-Hydroxybenzoate + Pyruvate <=> Chorismate (R01302, EC 4.1.3.40). Catalysed by chorismate lyase: ycf21 (syc1413_d).
  4-Hydroxybenzoate + all-trans-Polyprenyl diphosphate <=> 4-Hydroxy-3-polyprenylbenzoate. all-trans-Polyprenyl diphosphate + 4-Hydroxybenzoate <=> 4-Hydroxy-3-polyprenylbenzoate + Diphosphate (R05000, EC 2.5.1.39). Catalysed by 4-hydroxybenzoate polyprenyltransferase: ubiA (syc2131_d).
  4-Hydroxy-3-polyprenylbenzoate <=> 2-Polyprenylphenol. 2-Polyprenylphenol + CO2 <=> 4-Hydroxy-3-polyprenylbenzoate (R04985, EC 4.1.1.98). Catalysed by 4-hydroxy-3-polyprenylbenzoate decarboxylase: ubiD (syc1522_d); flavin prenyltransferase: ubiX.
  2-Polyprenyl-6-methoxyphenol <=> 2-Methoxy-6-all-trans-polyprenyl-1,4-benzoquinol. 2-Polyprenyl-6-methoxyphenol + Oxygen <=> 2-Methoxy-6-all-trans-polyprenyl-1,4-benzoquinol + H2O (R12658, EC 1.14.13.-). Catalysed by 2-octaprenyl-6-methoxyphenol hydroxylase: ubiH (syc2038_c).
  N-Succinyl-2-L-amino-6-oxoheptanedioate <=> N-Succinyl-LL-2,6-diaminoheptanedioate. N-Succinyl-LL-2,6-diaminoheptanedioate + 2-Oxoglutarate <=> N-Succinyl-2-L-amino-6-oxoheptanedioate + L-Glutamate (R04475, EC 2.6.1.17). Catalysed by acetylornithine/N-succinyldiaminopimelate aminotransferase: argD.
  Coproporphyrin III <=> Fe-coproporphyrin III. Fe-coproporphyrin III + 2 H+ <=> Coproporphyrin III + Fe2+ (R11329, EC 4.99.1.9). Catalysed by protoporphyrin/coproporphyrin ferrochelatase: hemH.
  Oxaloacetate + Propanoyl-CoA <=> 2-Methylcitrate. 2-Methylcitrate + CoA <=> Propanoyl-CoA + Oxaloacetate + H2O (R00931, EC 2.3.3.5). Catalysed by 2-methylcitrate synthase: gltA.
  (Z)-But-2-ene-1,2,3-tricarboxylate <=> (2S,3R)-3-Hydroxybutane-1,2,3-tricarboxylate. (2S,3R)-3-Hydroxybutane-1,2,3-tricarboxylate <=> (Z)-But-2-ene-1,2,3-tricarboxylate + H2O (R04425, EC 4.2.1.99). Catalysed by aconitate hydratase 2 / 2-methylisocitrate dehydratase: acnB.
  L-Leucine <=> 4-Methyl-2-oxopentanoate. L-Leucine + 2-Oxoglutarate <=> 4-Methyl-2-oxopentanoate + L-Glutamate (R01090, EC 2.6.1.42). Catalysed by branched-chain amino acid aminotransferase: livE.
  Oxaloacetate <=> L-Aspartate. L-Aspartate + 2-Oxoglutarate <=> Oxaloacetate + L-Glutamate (R00355, EC 2.6.1.1). Catalysed by aspartate aminotransferase: aspC.
  Anthraniloyl-CoA <=> 2-Methylquinolin-4-ol. Anthraniloyl-CoA + 2 Malonyl-CoA <=> 2-Methylquinolin-4-ol + 3 CO2 + 3 CoA (R12049, EC 2.3.1.-). Catalysed by acyl carrier protein: syc0985_c.
  Indoleglycerol phosphate <=> Indole. Indoleglycerol phosphate <=> Indole + D-Glyceraldehyde 3-phosphate (R02340, EC 4.2.1.20). Catalysed by tryptophan synthase alpha chain: trpA; tryptophan synthase beta chain: trpB.
  Acetate <=> Acetyl phosphate. ATP + Acetate <=> ADP + Acetyl phosphate (R00315, EC 2.7.2.1). Catalysed by acetate kinase: ackA (syc2014_d).
  Acetate <=> Acetyl-CoA. ATP + Acetate + CoA <=> AMP + Diphosphate + Acetyl-CoA (R00235, EC 6.2.1.1). Catalysed by acetyl-CoA synthetase: syc0203_c.
  5,10-Methylenetetrahydrofolate <=> 5-Methyltetrahydrofolate. 5-Methyltetrahydrofolate + NAD+ <=> 5,10-Methylenetetrahydrofolate + NADH + H+ (R07168, EC 1.5.1.54). Catalysed by methylenetetrahydrofolate reductase (NADH): syc0244_c.
  3-Amino-2-oxopropyl phosphate <=> Pyridoxine phosphate. 3-Amino-2-oxopropyl phosphate + 1-Deoxy-D-xylulose 5-phosphate <=> Pyridoxine phosphate + Orthophosphate + 2 H2O (R05838, EC 2.6.99.2). Catalysed by pyridoxine 5-phosphate synthase: pdxJ (syc0356_c).
  Pyridoxine phosphate <=> Pyridoxal phosphate. Pyridoxine phosphate + Oxygen <=> Hydrogen peroxide + Pyridoxal phosphate (R00278, EC 1.4.3.5). Catalysed by pyridoxamine 5'-phosphate oxidase: syc1434_d.
  2-Dehydro-3-deoxy-6-phospho-D-gluconate <=> D-Glyceraldehyde 3-phosphate + Pyruvate (R05605, EC 4.1.2.14). Catalysed by 2-dehydro-3-deoxyphosphogluconate aldolase / (4S)-4-hydroxy-2-oxoglutarate aldolase: eda (syc1480_d).
  Thiamin monophosphate <=> Thiamine. Thiamin monophosphate + H2O <=> Thiamine + Orthophosphate (R02135, EC 3.1.3.100). Catalysed by ribosome biogenesis GTPase / thiamine phosphate phosphatase: syc2017_c.
  2-trans,6-trans-Farnesal <=> Farnesoic acid. 2-trans,6-trans-Farnesal + NAD+ + H2O <=> Farnesoic acid + NADH + H+ (R08146, EC 1.2.1.3). Catalysed by aldehyde dehydrogenase (NAD+): syc1030_d.
  5-Amino-6-(1-D-ribitylamino)uracil <=> 5-Amino-5-(4-hydroxybenzyl)-6-(D-ribitylimino)-5,6-dihydrouracil. 5-Amino-6-(1-D-ribitylamino)uracil + L-Tyrosine + S-Adenosyl-L-methionine <=> 5-Amino-5-(4-hydroxybenzyl)-6-(D-ribitylimino)-5,6-dihydrouracil + Iminoglycine + L-Methionine + 5'-Deoxyadenosine (R12161, EC 2.5.1.147). Catalysed by 5-amino-6-(D-ribitylamino)uracil---L-tyrosine 4-hydroxyphenyl transferase: syc0843_c.
  5-Amino-5-(4-hydroxybenzyl)-6-(D-ribitylimino)-5,6-dihydrouracil <=> 7,8-Didemethyl-8-hydroxy-5-deazariboflavin. 5-Amino-5-(4-hydroxybenzyl)-6-(D-ribitylimino)-5,6-dihydrouracil + S-Adenosyl-L-methionine <=> 7,8-Didemethyl-8-hydroxy-5-deazariboflavin + Ammonia + L-Methionine + 5'-Deoxyadenosine (R12162, EC 4.3.1.32). Catalysed by 7,8-didemethyl-8-hydroxy-5-deazariboflavin synthase: syc0648_d.
  Starch <=> Maltodextrin. Starch + n H2O <=> (n+1) Maltodextrin (R11261, EC 3.2.1.68). Catalysed by isoamylase: glgX (syc1418_d).
  7,8-Dihydroneopterin 3'-triphosphate <=> 6-Pyruvoyltetrahydropterin. 7,8-Dihydroneopterin 3'-triphosphate <=> 6-Pyruvoyltetrahydropterin + Triphosphate (R04286, EC 4.2.3.12). Catalysed by 6-pyruvoyltetrahydropterin/6-carboxytetrahydropterin synthase: syc0366_c, syc2141_d.
  Ammonia <=> L-Glutamine. ATP + L-Glutamate + Ammonia <=> ADP + Orthophosphate + L-Glutamine (R00253, EC 6.3.1.2). Catalysed by glutamine synthetase: glnN (syc1338_c), glnA (syc1804_d), glnA (syc1938_d).
  (2R)-O-Phospho-3-sulfolactate <=> (2R)-3-Sulfolactate. (2R)-O-Phospho-3-sulfolactate + H2O <=> (2R)-3-Sulfolactate + Orthophosphate (R05789, EC 3.1.3.71). Catalysed by 2-phosphosulfolactate phosphatase: syc1521_c.
  D-glycero-beta-D-manno-Heptose 7-phosphate <=> D-glycero-beta-D-manno-Heptose 1,7-bisphosphate. ATP + D-glycero-beta-D-manno-Heptose 7-phosphate <=> ADP + D-glycero-beta-D-manno-Heptose 1,7-bisphosphate (R05646, EC 2.7.1.167). Catalysed by D-glycero-beta-D-manno-heptose-7-phosphate kinase: rfaE (syc1764_c).
  D-glycero-beta-D-manno-Heptose 1-phosphate <=> ADP-D-glycero-beta-D-manno-heptose. ATP + D-glycero-beta-D-manno-Heptose 1-phosphate <=> Diphosphate + ADP-D-glycero-beta-D-manno-heptose (R05644, EC 2.7.7.70). Catalysed by D-glycero-beta-D-manno-heptose 1-phosphate adenylyltransferase: syc2211_d.
  L-Tyrosine <=> 3-(4-Hydroxyphenyl)pyruvate. L-Tyrosine + 2-Oxoglutarate <=> 3-(4-Hydroxyphenyl)pyruvate + L-Glutamate (R00734, EC 2.6.1.1, 2.6.1.9). Catalysed by aspartate aminotransferase: aspC; histidinol-phosphate aminotransferase: hisC.
  GTP <=> (8S)-3',8-Cyclo-7,8-dihydroguanosine 5'-triphosphate. GTP + S-Adenosyl-L-methionine + Reduced acceptor <=> (8S)-3',8-Cyclo-7,8-dihydroguanosine 5'-triphosphate + 5'-Deoxyadenosine + L-Methionine + Acceptor (R09394, EC 4.1.99.22). Catalysed by GTP 3',8-cyclase: moaA (syc0271_d).
  Precursor Z <=> Molybdopterin. Precursor Z + 2 Thiocarboxy-[sulfur-carrier protein] <=> Molybdopterin + 2 Sulfur-carrier protein (R09395, EC 2.8.1.12). Catalysed by molybdopterin synthase catalytic subunit: syc0270_d.
  Adenylated molybdopterin <=> Molybdoenzyme molybdenum cofactor. Adenylated molybdopterin + Molybdate <=> Molybdoenzyme molybdenum cofactor + AMP + H2O (R09735, EC 2.10.1.1). Catalysed by molybdopterin molybdotransferase: moeA (syc0267_c).
  3-Aminopropanal <=> beta-Alanine. 3-Aminopropanal + NAD+ + H2O <=> beta-Alanine + NADH + H+ (R00904, EC 1.2.1.3). Catalysed by aldehyde dehydrogenase (NAD+): syc1030_d.
  8-Amino-7-(carboxyamino)nonanoate <=> Dethiobiotin. 8-Amino-7-(carboxyamino)nonanoate + ATP <=> Dethiobiotin + ADP + Orthophosphate (R12934, EC 6.3.3.3). Catalysed by dethiobiotin synthetase: bioD.
  Decaprenol phosphate + UDP-N-acetyl-D-glucosamine <=> GlcNAc-pyrophosphoryldecaprenol. UDP-N-acetyl-D-glucosamine + Decaprenol phosphate <=> UMP + GlcNAc-pyrophosphoryldecaprenol (R12075, EC 2.7.8.35). Catalysed by UDP-GlcNAc:undecaprenyl-phosphate/decaprenyl-phosphate GlcNAc-1-phosphate transferase: syc1232_d.
  1D-myo-Inositol 3-phosphate <=> myo-Inositol. 1D-myo-Inositol 3-phosphate + H2O <=> myo-Inositol + Orthophosphate (R01187, EC 3.1.3.25). Catalysed by myo-inositol-1(or 4)-monophosphatase: impA (syc1528_c), syc2329_c.
  L-Arginine <=> Agmatine. L-Arginine <=> Agmatine + CO2 (R00566, EC 4.1.1.19). Catalysed by arginine decarboxylase: syc0510_c.
  UDP-alpha-D-galactose <=> UDP-glucose. UDP-glucose <=> UDP-alpha-D-galactose (R00291, EC 5.1.3.2). Catalysed by UDP-glucose 4-epimerase: galE (syc1193_c).
  1-Acyl-sn-glycerol 3-phosphate <=> Phosphatidate. Phosphatidate + CoA <=> 1-Acyl-sn-glycerol 3-phosphate + Acyl-CoA (R02241, EC 2.3.1.51). Catalysed by 1-acyl-sn-glycerol-3-phosphate acyltransferase: plsC (syc0100_c).
  2,5-Dioxopentanoate <=> 2-Oxoglutarate. 2,5-Dioxopentanoate + NADP+ + H2O <=> 2-Oxoglutarate + NADPH + H+ (R00264, EC 1.2.1.3). Catalysed by aldehyde dehydrogenase (NAD+): syc1030_d.
  (S)-1-Pyrroline-5-carboxylate <=> L-Proline. L-Proline + NAD+ <=> (S)-1-Pyrroline-5-carboxylate + NADH + H+ (R01248, EC 1.5.1.2). Catalysed by pyrroline-5-carboxylate reductase: proC.
  delta-Carotene <=> alpha-Carotene (R06962, EC 5.5.1.19). Catalysed by lycopene beta-cyclase: crtL.
  1,6-Anhydro-N-acetyl-beta-muramate <=> N-Acetylmuramic acid 6-phosphate. ATP + 1,6-Anhydro-N-acetyl-beta-muramate + H2O <=> ADP + N-Acetylmuramic acid 6-phosphate (R12755, EC 2.7.1.170). Catalysed by anhydro-N-acetylmuramic acid kinase: syc0456_d.
  3-Phospho-D-glycerate <=> 3-Phosphonooxypyruvate. 3-Phospho-D-glycerate + NAD+ <=> 3-Phosphonooxypyruvate + NADH + H+ (R01513, EC 1.1.1.95). Catalysed by D-3-phosphoglycerate dehydrogenase / 2-oxoglutarate reductase: serA (syc2486_c).
  L-Arogenate <=> L-Tyrosine. L-Arogenate + NADP+ <=> L-Tyrosine + CO2 + NADPH + H+ (R00733, EC 1.3.1.78). Catalysed by arogenate dehydrogenase (NADP+): tyrA (syc0868_c).
  alpha-D-Glucose 6-phosphate <=> D-Glucose 1-phosphate. D-Glucose 1-phosphate <=> alpha-D-Glucose 6-phosphate (R00959, EC 5.4.2.2). Catalysed by phosphoglucomutase: syc1350_d.
  Phosphatidate <=> CDP-diacylglycerol. CTP + Phosphatidate <=> Diphosphate + CDP-diacylglycerol (R01799, EC 2.7.7.41). Catalysed by phosphatidate cytidylyltransferase: cdsA (syc1121_d).
  L-Arogenate <=> L-Phenylalanine. L-Arogenate <=> L-Phenylalanine + H2O + CO2 (R00691, EC 4.2.1.51). Catalysed by prephenate dehydratase: pheA.
  gamma-L-Glutamyl-L-cysteine <=> Glutathione. ATP + gamma-L-Glutamyl-L-cysteine + Glycine <=> ADP + Orthophosphate + Glutathione (R00497, EC 6.3.2.3). Catalysed by glutathione synthase: gshB (syc1778_c).
  2-Methyl-6-solanyl-1,4-benzoquinol <=> Plastoquinol-9. S-Adenosyl-L-methionine + 2-Methyl-6-solanyl-1,4-benzoquinol <=> S-Adenosyl-L-homocysteine + Plastoquinol-9 (R10709, EC 2.1.1.295). Catalysed by MPBQ/MSBQ methyltransferase: syc0927_c.
  GDP-4-dehydro-6-deoxy-D-mannose <=> GDP-L-fucose. GDP-L-fucose + NADP+ <=> GDP-4-dehydro-6-deoxy-D-mannose + NADPH + H+ (R05692, EC 1.1.1.271). Catalysed by GDP-L-fucose synthase: wcaG (syc2390_d).
  UDP-N-acetyl-alpha-D-glucosamine <=> UDP-N-acetyl-D-mannosamine (R00420, EC 5.1.3.14). Catalysed by UDP-N-acetylglucosamine 2-epimerase (non-hydrolysing): nfrC (syc0969_c).
  Hexadecanoic acid <=> Palmitoyl-CoA. ATP + Hexadecanoic acid + CoA <=> AMP + Palmitoyl-CoA + Diphosphate (R01280, EC 6.2.1.3). Catalysed by long-chain-fatty-acid---CoA ligase: fadD (syc0624_c).
  Ubiquinone + NADH + H+ => Ubiquinol + NAD+. Ubiquinone + NADH + H+ + 4 H+ <=> Ubiquinol + NAD+ + 4 H+ (R11945, EC 7.1.1.2). Catalysed by NAD(P)H-quinone oxidoreductase subunit 1: ndhA (syc0210_c); NAD(P)H-quinone oxidoreductase subunit 2: ndhB (syc0140_d); NAD(P)H-quinone oxidoreductase subunit 3: ndhC (syc0370_c); NAD(P)H-quinone oxidoreductase subunit 4: ndhD (syc0117_d), ndhD4 (syc0915_c), ndhD3 (syc2001_c), ndhD (syc2120_d); NAD(P)H-quinone oxidoreductase subunit 4L: ndhE (syc0207_c); NAD(P)H-quinone oxidoreductase subunit 5: ndhF4 (syc1204_d), ndhF3 (syc2002_c), ndhF (syc2119_d); NAD(P)H-quinone oxidoreductase subunit 6: ndhG (syc0208_c); NAD(P)H-quinone oxidoreductase subunit H: ndhH (syc2348_c); NAD(P)H-quinone oxidoreductase subunit I: ndhI (syc0209_c); NAD(P)H-quinone oxidoreductase subunit J: ndhJ (syc0368_c); NAD(P)H-quinone oxidoreductase subunit K: ndhK (syc0369_c); NAD(P)H-quinone oxidoreductase subunit L: ndhL (syc1104_d); NAD(P)H-quinone oxidoreductase subunit M: syc2114_d; NAD(P)H-quinone oxidoreductase subunit N: syc1864_c; bidirectional [NiFe] hydrogenase diaphorase subunit: syc1235_c; bidirectional [NiFe] hydrogenase diaphorase subunit: hoxF (syc1234_c); bidirectional [NiFe] hydrogenase diaphorase subunit: hoxU (syc1553_d).
  D-Ribose 5-phosphate <=> 5-Phospho-alpha-D-ribose 1-diphosphate. ATP + D-Ribose 5-phosphate <=> AMP + 5-Phospho-alpha-D-ribose 1-diphosphate (R01049, EC 2.7.6.1). Catalysed by ribose-phosphate pyrophosphokinase: kprS (syc1979_c).
  Plastoquinol + Oxidized plastocyanin => Plastoquinone + Reduced plastocyanin. Plastoquinol + 2 Oxidized plastocyanin + 2 H+ <=> Plastoquinone + 2 Reduced plastocyanin + 4 H+ (R03817, EC 7.1.1.6). Catalysed by cytochrome b6-f complex iron-sulfur subunit: petC (syc0318_d).
  Plastoquinone + H2O => Plastoquinol + Oxygen. 2 H2O + 2 Plastoquinone + 4 hn <=> Oxygen + 2 Plastoquinol (R09503, EC 1.10.3.9). Catalysed by photosystem II P680 reaction center D1 protein: psbAII (syc0166_d), psbAIII (syc0647_c), psbAI (syc1093_c); photosystem II P680 reaction center D2 protein: psbDI (syc0873_c), psbDII (syc2448_d).
  Reduced plastocyanin + Oxidized ferredoxin => Oxidized plastocyanin + Reduced ferredoxin. Reduced plastocyanin + Oxidized ferredoxin + hn <=> Oxidized plastocyanin + Reduced ferredoxin (R09542, EC 1.97.1.12). Catalysed by photosystem I P700 chlorophyll a apoprotein A1: psaA (syc2044_d); photosystem I P700 chlorophyll a apoprotein A2: psaB (syc2045_d); photosystem I iron-sulfur center: psaC (syc0986_d).
  2-Oxoadipate <=> Glutaryl-CoA. 2-Oxoadipate + CoA + NAD+ <=> Glutaryl-CoA + CO2 + NADH + H+ (R01933, EC 1.2.1.-). Catalysed by dihydrolipoyl dehydrogenase: phdD.
  Malonyl-[acyl-carrier protein] + Hexadecanoyl-[acp] <=> 3-Oxostearoyl-[acp]. Hexadecanoyl-[acp] + Malonyl-[acyl-carrier protein] <=> 3-Oxostearoyl-[acp] + Acyl-carrier protein + CO2 (R07762, EC 2.3.1.179). Catalysed by 3-oxoacyl-[acyl-carrier-protein] synthase II: fabF.
  3-Oxostearoyl-[acp] <=> (3R)-3-Hydroxyoctadecanoyl-[acyl-carrier protein]. 3-Oxostearoyl-[acp] + NADPH + H+ <=> (3R)-3-Hydroxyoctadecanoyl-[acyl-carrier protein] + NADP+ (R07763, EC 1.1.1.100). Catalysed by 3-oxoacyl-[acyl-carrier protein] reductase: fabG.
  (3R)-3-Hydroxyoctadecanoyl-[acyl-carrier protein] <=> (2E)-Octadecenoyl-[acp]. (3R)-3-Hydroxyoctadecanoyl-[acyl-carrier protein] <=> (2E)-Octadecenoyl-[acp] + H2O (R07764, EC 2.3.1.-, 4.2.1.-). Catalysed by 3-hydroxyacyl-[acyl-carrier-protein] dehydratase: fabA.

This pathway is Metabolic pathways - Synechococcus elongatus PCC6301.
KEGG pathway syc01100
